Degradation of aromatic compounds - Rhodococcus sp. H-CA8f
KEGG pathway rhoh01220
Organism: Rhodococcus sp. H-CA8f (Prokaryotes > Bacteria > Actinomycetota > Rhodococcus)
Genes are placed on KEGG's reference pathway by orthology. The organism may not use every step.
Only part of this genome's gene assignments is listed here.
Class: Pathway map

[Trans-cinnamate degradation, trans-cinnamate => acetyl-CoA (module M00545, complete in this genome)]
Step 1: trans-Cinnamate => cis-3-(3-Carboxyethenyl)-3,5-cyclohexadiene-1,2-diol. trans-Cinnamate + Oxygen + NADH + H+ <=> cis-3-(3-Carboxyethenyl)-3,5-cyclohexadiene-1,2-diol + NAD+ (R06783, EC 1.14.12.19). Catalysed by 3-phenylpropionate/trans-cinnamate dioxygenase ferredoxin reductase component: CPI83_11115, CPI83_25090.
Step 2: cis-3-(3-Carboxyethenyl)-3,5-cyclohexadiene-1,2-diol => trans-2,3-Dihydroxycinnamate. Reaction R06785.
Step 3: From the substrate of step 1: trans-Cinnamate => trans-3-Hydroxycinnamate. Reaction R06781.
Step 4: trans-3-Hydroxycinnamate => trans-2,3-Dihydroxycinnamate. trans-3-Hydroxycinnamate + Oxygen + NADH + H+ <=> trans-2,3-Dihydroxycinnamate + H2O + NAD+ (R06787, EC 1.14.13.127). Catalysed by 3-(3-hydroxy-phenyl)propionate hydroxylase: CPI83_10535.
Step 5: trans-2,3-Dihydroxycinnamate => 2-Hydroxy-6-ketononatrienedioate. trans-2,3-Dihydroxycinnamate + Oxygen <=> 2-Hydroxy-6-ketononatrienedioate (R06788, EC 1.13.11.16). Catalysed by 2,3-dihydroxyphenylpropionate 1,2-dioxygenase: CPI83_27225.
Step 6: 2-Hydroxy-6-ketononatrienedioate => 2-Hydroxy-2,4-pentadienoate. 2-Hydroxy-6-ketononatrienedioate + H2O <=> 2-Hydroxy-2,4-pentadienoate + Fumarate (R06789, EC 3.7.1.14). Catalysed by 2-hydroxy-6-oxonona-2,4-dienedioate hydrolase: CPI83_27220, CPI83_27250.
Step 7: 2-Hydroxy-2,4-pentadienoate => 4-Hydroxy-2-oxopentanoate. 2-Hydroxy-2,4-pentadienoate + H2O <=> 4-Hydroxy-2-oxopentanoate (R02601, EC 4.2.1.80). Catalysed by 2-keto-4-pentenoate hydratase: CPI83_01370, CPI83_25145.
Step 8: 4-Hydroxy-2-oxopentanoate => Acetaldehyde. Acetaldehyde + Pyruvate <=> 4-Hydroxy-2-oxopentanoate (R00750, EC 4.1.3.39). Catalysed by 4-hydroxy 2-oxovalerate aldolase: dmpG (CPI83_01360), dmpG (CPI83_25135).
Step 9: Acetaldehyde => Acetyl-CoA. Acetaldehyde + CoA + NAD+ <=> Acetyl-CoA + NADH + H+ (R00228, EC 1.2.1.10). Catalysed by acetaldehyde dehydrogenase: CPI83_01365, CPI83_25140.

[Catechol ortho-cleavage, catechol => 3-oxoadipate (module M00568, complete in this genome)]
Step 1: Catechol => cis,cis-Muconate. Catechol + Oxygen <=> cis,cis-Muconate (R00817, EC 1.13.11.1). Catalysed by catechol 1,2-dioxygenase: catA (CPI83_03145).
Step 2: cis,cis-Muconate <=> (S)-5-Oxo-2,5-dihydrofuran-2-acetate (R06989, EC 5.5.1.1). Catalysed by muconate cycloisomerase: CPI83_03150.
Step 3: (S)-5-Oxo-2,5-dihydrofuran-2-acetate <=> 2-Oxo-2,3-dihydrofuran-5-acetate (R06990, EC 5.3.3.4). Catalysed by muconolactone D-isomerase: catC (CPI83_03155).
Step 4: 2-Oxo-2,3-dihydrofuran-5-acetate => 3-Oxoadipate. 2-Oxo-2,3-dihydrofuran-5-acetate + H2O <=> 3-Oxoadipate (R02991, EC 3.1.1.24). Catalysed by 3-oxoadipate enol-lactonase / 4-carboxymuconolactone decarboxylase: CPI83_03805.

[Xylene degradation, xylene => methylbenzoate (module M00537, partly present)]
Step 1: p-Xylene => 4-Methylbenzyl alcohol. Reaction R05288.
Step 2: 4-Methylbenzyl alcohol => p-Tolualdehyde. 4-Methylbenzyl alcohol + NAD+ <=> p-Tolualdehyde + NADH + H+ (R05282, EC 1.1.1.90). Catalysed by aryl-alcohol dehydrogenase: CPI83_06315.
Step 3: p-Tolualdehyde => Toluate. p-Tolualdehyde + NADP+ + H2O <=> Toluate + NADPH + H+ (R05289, EC 1.2.1.28). Catalysed by benzaldehyde dehydrogenase (NAD): CPI83_02265.
Step 4: New starting compound: o-Xylene => 2-Methylbenzyl alcohol. Reaction R05442.
Step 5: 2-Methylbenzyl alcohol => 2-Methylbenzaldehyde. 2-Methylbenzyl alcohol + NAD+ <=> 2-Methylbenzaldehyde + NADH + H+ (R05348, EC 1.1.1.90). Catalysed by aryl-alcohol dehydrogenase: CPI83_06315.
Step 6: 2-Methylbenzaldehyde => o-Toluate. 2-Methylbenzaldehyde + NADP+ + H2O <=> o-Toluate + NADPH + H+ (R05663, EC 1.2.1.28). Catalysed by benzaldehyde dehydrogenase (NAD): CPI83_02265.
Step 7: New starting compound: m-Xylene => 3-Methylbenzyl alcohol. Reaction R05443.
Step 8: 3-Methylbenzyl alcohol => 3-Methylbenzaldehyde. 3-Methylbenzyl alcohol + NAD+ <=> 3-Methylbenzaldehyde + NADH + H+ (R05347, EC 1.1.1.90). Catalysed by aryl-alcohol dehydrogenase: CPI83_06315.
Step 9: 3-Methylbenzaldehyde => m-Methylbenzoate. 3-Methylbenzaldehyde + NADP+ + H2O <=> m-Methylbenzoate + NADPH + H+ (R05664, EC 1.2.1.28). Catalysed by benzaldehyde dehydrogenase (NAD): CPI83_02265.

[Toluene degradation, toluene => benzoate (module M00538, partly present)]
Step 1: Toluene => Benzyl alcohol. Reaction R02550.
Step 2: Benzyl alcohol => Benzaldehyde. Benzyl alcohol + NAD+ <=> Benzaldehyde + NADH + H+ (R01763, EC 1.1.1.90). Catalysed by aryl-alcohol dehydrogenase: CPI83_06315.
Step 3: Benzaldehyde => Benzoate. Benzaldehyde + NAD+ + H2O <=> Benzoate + NADH + H+ (R01419, EC 1.2.1.28). Catalysed by benzaldehyde dehydrogenase (NAD): CPI83_02265.

[Further reactions]
- 2-Hydroxymuconate semialdehyde => 2-Hydroxymuconate. 2-Hydroxymuconate semialdehyde + NAD+ + H2O <=> 2-Hydroxymuconate + NADH + H+ (R02762, EC 1.2.1.85). Catalysed by aminomuconate-semialdehyde/2-hydroxymuconate-6-semialdehyde dehydrogenase: CPI83_26550.
- gamma-Oxalocrotonate => 2-Hydroxy-2,4-pentadienoate. gamma-Oxalocrotonate <=> 2-Hydroxy-2,4-pentadienoate + CO2 (R02602, EC 4.1.1.77). Catalysed by 2-oxo-3-hexenedioate decarboxylase: CPI83_26545.
- 2-Hydroxy-5-methyl-cis,cis-muconic semialdehyde => 2-Hydroxy-5-methyl-cis,cis-muconate. 2-Hydroxy-5-methyl-cis,cis-muconic semialdehyde + NAD+ + H2O <=> 2-Hydroxy-5-methyl-cis,cis-muconate + NADH + H+ (R05353, EC 1.2.1.85). Catalysed by aminomuconate-semialdehyde/2-hydroxymuconate-6-semialdehyde dehydrogenase: CPI83_26550.
- 2-Oxo-5-methyl-cis-muconate => 2-Hydroxy-cis-hex-2,4-dienoate. 2-Oxo-5-methyl-cis-muconate <=> 2-Hydroxy-cis-hex-2,4-dienoate + CO2 (R05374, EC 4.1.1.77). Catalysed by 2-oxo-3-hexenedioate decarboxylase: CPI83_26545.
- Succinate + 2-Hydroxy-2,4-pentadienoate => 2-Hydroxy-6-oxonona-2,4-diene-1,9-dioate. 2-Hydroxy-2,4-pentadienoate + Succinate <=> 2-Hydroxy-6-oxonona-2,4-diene-1,9-dioate + H2O (R02603, EC 3.7.1.14). Catalysed by 2-hydroxy-6-oxonona-2,4-dienedioate hydrolase: CPI83_27220, CPI83_27250.
- 4-Methylcatechol => 3-Methyl-cis,cis-hexadienedioate. 4-Methylcatechol + Oxygen <=> 3-Methyl-cis,cis-hexadienedioate (R05299, EC 1.13.11.1). Catalysed by catechol 1,2-dioxygenase: catA.
- 3-Methyl-cis,cis-hexadienedioate <=> 3-Methylmuconolactone (R09229, EC 5.5.1.1). Catalysed by muconate cycloisomerase: CPI83_03150.
- 3,4-Dihydroxybenzoate => 3-Carboxy-cis,cis-muconate. 3,4-Dihydroxybenzoate + Oxygen <=> 3-Carboxy-cis,cis-muconate (R01631, EC 1.13.11.3). Catalysed by protocatechuate 3,4-dioxygenase, alpha subunit: pcaG (CPI83_03815); protocatechuate 3,4-dioxygenase, beta subunit: pcaH (CPI83_03820).
- 3-Carboxy-cis,cis-muconate => 2-Carboxy-2,5-dihydro-5-oxofuran-2-acetate. 2-Carboxy-2,5-dihydro-5-oxofuran-2-acetate <=> 3-Carboxy-cis,cis-muconate (R03307, EC 5.5.1.2). Catalysed by 3-carboxy-cis,cis-muconate cycloisomerase: pcaB (CPI83_03810).
- 2-Carboxy-2,5-dihydro-5-oxofuran-2-acetate => 2-Oxo-2,3-dihydrofuran-5-acetate. 2-Carboxy-2,5-dihydro-5-oxofuran-2-acetate <=> 2-Oxo-2,3-dihydrofuran-5-acetate + CO2 (R03470, EC 4.1.1.44). Catalysed by 4-carboxymuconolactone decarboxylase: CPI83_09035, CPI83_13150; 3-oxoadipate enol-lactonase / 4-carboxymuconolactone decarboxylase: CPI83_03805.
- 4-Hydroxybenzoate => 3,4-Dihydroxybenzoate. 4-Hydroxybenzoate + Oxygen + NADPH + H+ <=> 3,4-Dihydroxybenzoate + NADP+ + H2O (R01298, EC 1.14.13.2). Catalysed by p-hydroxybenzoate 3-monooxygenase: CPI83_02285.
- 3-Hydroxybenzaldehyde => 3-Hydroxybenzoate. 3-Hydroxybenzaldehyde + NAD+ + H2O <=> 3-Hydroxybenzoate + NADH + H+ (R07667, EC 1.2.1.28). Catalysed by benzaldehyde dehydrogenase (NAD): CPI83_02265.
- 4-Hydroxyphenylacetate => 3,4-Dihydroxyphenylacetate. 4-Hydroxyphenylacetate + Oxygen + NADH + H+ <=> 3,4-Dihydroxyphenylacetate + NAD+ + H2O (R02698, EC 1.14.14.9). Catalysed by 4-hydroxyphenylacetate 3-monooxygenase: CPI83_03125.
- 3,4-Dihydroxy-9,10-secoandrosta-1,3,5(10)-triene-9,17-dione => 3-Hydroxy-5,9,17-trioxo-4,5:9,10-disecoandrosta-1(10),2-dien-4-oate. 3,4-Dihydroxy-9,10-secoandrosta-1,3,5(10)-triene-9,17-dione + Oxygen <=> 3-Hydroxy-5,9,17-trioxo-4,5:9,10-disecoandrosta-1(10),2-dien-4-oate (R04597, EC 1.13.11.25). Catalysed by 3,4-dihydroxy-9,10-secoandrosta-1,3,5(10)-triene-9,17-dione 4,5-dioxygenase: bphC (CPI83_04510), bphC (CPI83_22290), CPI83_25055.
- 3-Hydroxy-5,9,17-trioxo-4,5:9,10-disecoandrosta-1(10),2-dien-4-oate => 3-[(3aS,4S,7aS)-7a-Methyl-1,5-dioxo-octahydro-1H-inden-4-yl]propanoate. 3-Hydroxy-5,9,17-trioxo-4,5:9,10-disecoandrosta-1(10),2-dien-4-oate + H2O <=> 3-[(3aS,4S,7aS)-7a-Methyl-1,5-dioxo-octahydro-1H-inden-4-yl]propanoate + (2Z,4Z)-2-Hydroxyhexa-2,4-dienoate (R09883, EC 3.7.1.17). Catalysed by 4,5:9,10-diseco-3-hydroxy-5,9,17-trioxoandrosta-1(10),2-diene-4-oate hydrolase: CPI83_25060.
- 2-Chloromaleylacetate => 2-Maleylacetate. 2-Chloromaleylacetate + NADH <=> 2-Maleylacetate + NAD+ + Cl- (R05355, EC 1.3.1.32). Catalysed by maleylacetate reductase: CPI83_01110, CPI83_24865.
- 3-(3-Hydroxyphenyl)propanoic acid => 3-(2,3-Dihydroxyphenyl)propanoate. 3-(3-Hydroxyphenyl)propanoic acid + Oxygen + NADH + H+ <=> 3-(2,3-Dihydroxyphenyl)propanoate + H2O + NAD+ (R06786, EC 1.14.13.127). Catalysed by 3-(3-hydroxy-phenyl)propionate hydroxylase: CPI83_10535.
- 3-(2,3-Dihydroxyphenyl)propanoate => 2-Hydroxy-6-oxonona-2,4-diene-1,9-dioate. 3-(2,3-Dihydroxyphenyl)propanoate + Oxygen <=> 2-Hydroxy-6-oxonona-2,4-diene-1,9-dioate (R04376, EC 1.13.11.16). Catalysed by 2,3-dihydroxyphenylpropionate 1,2-dioxygenase: CPI83_27225.
- Phenylpropanoate => cis-3-(Carboxy-ethyl)-3,5-cyclo-hexadiene-1,2-diol. Phenylpropanoate + Oxygen + NADH + H+ <=> cis-3-(Carboxy-ethyl)-3,5-cyclo-hexadiene-1,2-diol + NAD+ (R06782, EC 1.14.12.19). Catalysed by 3-phenylpropionate/trans-cinnamate dioxygenase ferredoxin reductase component: CPI83_11115, CPI83_25090.
- 1-Hydroxymethylnaphthalene => 1-Naphthaldehyde. 1-Hydroxymethylnaphthalene + NAD+ <=> 1-Naphthaldehyde + NADH + H+ (R06917, EC 1.1.1.1). Catalysed by S-(hydroxymethyl)glutathione dehydrogenase / alcohol dehydrogenase: CPI83_03090, CPI83_11850; alcohol dehydrogenase, propanol-preferring: CPI83_01775, CPI83_17610.
- (2-Naphthyl)methanol => 2-Naphthaldehyde. (2-Naphthyl)methanol + NAD+ <=> 2-Naphthaldehyde + NADH + H+ (R06927, EC 1.1.1.1). Catalysed by S-(hydroxymethyl)glutathione dehydrogenase / alcohol dehydrogenase: CPI83_03090, CPI83_11850; alcohol dehydrogenase, propanol-preferring: CPI83_01775, CPI83_17610.
- 2-Bromomaleylacetate => 2-Maleylacetate. 2-Bromomaleylacetate + NADH + H+ <=> 2-Maleylacetate + NAD+ + Bromide (R07781, EC 1.3.1.32). Catalysed by maleylacetate reductase: CPI83_01110, CPI83_24865.

[Modules complete in this genome]
- Trans-cinnamate degradation, trans-cinnamate => acetyl-CoA (M00545)
- Catechol ortho-cleavage, catechol => 3-oxoadipate (M00568)
